Cationic antimicrobial peptide (CAMP) resistance - Listeria ivanovii WSLC3009
KEGG pathway liw01503
Organism: Listeria ivanovii WSLC3009 (Prokaryotes > Bacteria > Bacilli > Listeria)
Genes are placed on KEGG's reference pathway by orthology. The organism may not use every step.
Only part of this genome's gene assignments is listed here.
Class: Human Diseases > Drug resistance: antimicrobial

Cationic antimicrobial peptides (CAMPs) play an important role in host defense against microbial infection and are key components of the innate immune response. These are found among all classes of life ranging from prokaryotes to humans. In addition to the natural peptides, thousands of synthetic variants have been produced. CAMPs weaken the integrity of the bacterial inner and outer membranes and subsequently kill bacterial cells. On the other hand, bacteria have developed a number of mechanisms against CAMPs. These resistance mechanisms include decreased affinity to CAMPs by substitution of anionic cell surface constituents with cationic molecules; biosynthesis and crosslinking of cell envelope components; external trapping mechanisms that bind or neutralize the CAMPs by direct secretion of proteins, or the release of CAMPs binding molecules from the host cell surface; membrane efflux pumps; and production of peptidases.

## Interactions and regulation (reference wiring, genes placed by orthology)
- Key: -> activation, -| inhibition, => induced expression, =| repressed expression, --- binding, -+- dissociation, ..> indirect effect, -/- lost interaction, ... state change.
- AX25_04995 [dltC] --- D-Alanine

## Genes
- AX25_07890: N-acetylmuramoyl-L-alanine amidase [K01448; EC 3.5.1.28]
- AX25_05005: D-alanine--poly(phosphoribitol) ligase [K03367; EC 6.1.1.13]
- AX25_01690: serine protease [K04771; EC 3.4.21.107]
- AX25_04995: D-alanine--poly(phosphoribitol) ligase [K14188; EC 6.1.1.13]
- AX25_09010: lysyl-tRNA synthetase [K14205; EC 2.3.2.3]
